Transport, Outer Membrane in an organism or community that the file does not name
Subsystem of SRR9206125.asm1 (Gibbons-Lab/2021_microbiome_course_data), a genome-scale metabolic model of an organism or community that the file does not name. It holds 22 reactions and 7 genes.
The model file names no subsystems; reactions are grouped by the subsystem or pathway that their identifiers have in BiGG, VMH, KEGG or MetaCyc, so a group may be only a fragment of its pathway.

reaction | equation | compartment | EC | gene rule | PMID
14GLUCANtexi: 1,4-alpha-D-glucan transport via diffusion (extracellular to periplasm) irreversible | 1,4-alpha-D-glucan [extracellular space] → 1,4-alpha-D-glucan [periplasm] | several | 2.4.1.161 | - | -
APCtex: Ampicilin transport  extracellular | Ampicillin [extracellular space] ⇌ Ampicillin [periplasm] | several | - | - | -
CARNtex: L Carnosine transport via diffusion  extracellular to periplasm | L-Carnosine [extracellular space] ⇌ L-Carnosine [periplasm] | several | - | - | -
CMtpp: Chloramphenicol transport via TolC system | Chloramphenicol [periplasm] + H+ [periplasm] → Chloramphenicol [extracellular space] + H+ [cytosol] | several | - | k141_43_64 or (k141_44_47 and k141_47_71) or (k141_44_45 and k141_47_71 and k141_70_119) | -
DADNtex: Deoxyadenosine transport via diffusion (extracellular to periplasm) | Deoxyadenosine [extracellular space] ⇌ Deoxyadenosine [periplasm] | several | - | - | -
DCYTtex: Deoxycytidine transport via diffusion (extracellular to periplasm) | Deoxycytidine [extracellular space] ⇌ Deoxycytidine [periplasm] | several | - | - | -
DOXRBCNtpp: Doxorubicin transport via TolC system | Doxorubicin [periplasm] + H+ [periplasm] → Doxorubicin [extracellular space] + H+ [cytosol] | several | - | k141_44_47 and k141_47_71 | -
DURItex: Deoxyuridine transport via diffusion (extracellular to periplasm) | Deoxyuridine [extracellular space] ⇌ Deoxyuridine [periplasm] | several | - | - | -
FE3DCITtonex: Ferric-dicitrate transport via ton system (extracellular) | Fe(III)dicitrate [extracellular space] + H+ [periplasm] → Fe(III)dicitrate [periplasm] + H+ [cytosol] | several | - | k141_41_61 | -
FEENTERtonex: Fe-enterobactin transport via ton system (extracellular) | Fe-enterobactin [extracellular space] + H+ [periplasm] → Fe-enterobactin [periplasm] + H+ [cytosol] | several | - | k141_41_61 | -
FUSAtpp: Fusidic acid transport via TolC system | Fusidic acid [periplasm] + H+ [periplasm] → Fusidic acid [extracellular space] + H+ [cytosol] | several | - | k141_44_47 and k141_47_71 | -
INStex: Inosine transport via diffusion (extracellular to periplasm) | Inosine [extracellular space] ⇌ Inosine [periplasm] | several | - | - | -
M_Xylt1: M xylene  outer membrane porin transport | M-Xylene [extracellular space] ⇌ M-Xylene [periplasm] | several | - | - | -
PENTSOtex: Pentasulfonate transport via diffusion  extracellular to periplasm | Pentanesulfonate [extracellular space] ⇌ Pentanesulfonate [periplasm] | several | - | - | -
PHEMEtonex: Heme ton dependend transport system  extracellular to periplasm | H+ [periplasm] + Protoheme [extracellular space] → H+ [cytosol] + Protoheme [periplasm] | several | - | k141_16_29 | -
P_Xylt1: P xylene  outer membrane porin transport | P-methyltoluene [extracellular space] ⇌ P-methyltoluene [periplasm] | several | - | - | -
SALCHS4FEtonex: Salmochelin S4 Fe III transport via ton system extracellular | H+ [periplasm] + Salmochelin-S4-Fe-III [extracellular space] → H+ [cytosol] + Salmochelin-S4-Fe-III [periplasm] | several | - | k141_16_29 | -
TNTtex: Trinitrotoluene transport via diffusion  extracellular to periplasm  irreversible | 2 4 6 Trinitrotoluene [extracellular space] → 2 4 6 Trinitrotoluene [periplasm] | several | - | - | -
TOLtex: Toluene  outer membrane porin transport | Toluene [extracellular space] ⇌ Toluene [periplasm] | several | - | - | -
TTRCYCtpp: Tetracycline transport via TolC system | H+ [periplasm] + Tetracycline [periplasm] → H+ [cytosol] + Tetracycline [extracellular space] | several | - | k141_43_64 or (k141_44_47 and k141_47_71) or (k141_44_45 and k141_47_71 and k141_70_119) | -
NOVBCNtex: Novobiocin transport via diffusion (extracellular to periplasm) | Novobiocin [extracellular space] ⇌ Novobiocin [periplasm] | several | - | none (spontaneous) | -
NOVBCNtpp: Novobiocin transport via TolC system | H+ [periplasm] + Novobiocin [periplasm] → H+ [cytosol] + Novobiocin [extracellular space] | several | - | k141_44_47 and k141_47_71 | -